A KEGG organism pathway
Organism: Thermoanaerobacterium thermosaccharolyticum M0795 (Prokaryotes > Bacteria > Clostridia > Thermoanaerobacterium)
Derived from the reference map by orthology, which does not show that the pathway is active here.

Reaction sequence 1:
Step 1: alpha-D-Glucose => alpha-D-Glucose 6-phosphate. ATP + alpha-D-Glucose <=> ADP + alpha-D-Glucose 6-phosphate (R01786, EC 2.7.1.2). Catalysed by glucokinase: Thethe_01906, Thethe_00073, Thethe_00638.
Step 2: alpha-D-Glucose 6-phosphate <=> D-Fructose 6-phosphate (R13199, EC 5.3.1.9). Catalysed by glucose-6-phosphate isomerase: Thethe_00781.
Step 3: D-Fructose 6-phosphate => D-Fructose 1,6-bisphosphate. ATP + D-Fructose 6-phosphate <=> ADP + D-Fructose 1,6-bisphosphate (R00756, EC 2.7.1.11). Catalysed by 6-phosphofructokinase 1: Thethe_02523, Thethe_00748.
Step 4: D-Fructose 1,6-bisphosphate <=> Glycerone phosphate + D-Glyceraldehyde 3-phosphate (R01068, EC 4.1.2.13). Catalysed by fructose-bisphosphate aldolase, class II: Thethe_00905, Thethe_02139, Thethe_00906, Thethe_01737, Thethe_02593.
Step 5: Glycerone phosphate <=> D-Glyceraldehyde 3-phosphate. D-Glyceraldehyde 3-phosphate <=> Glycerone phosphate (R01015, EC 5.3.1.1). Catalysed by triosephosphate isomerase (TIM): Thethe_02041.
Step 6: D-Glyceraldehyde 3-phosphate <=> 3-Phospho-D-glyceroyl phosphate. D-Glyceraldehyde 3-phosphate + Orthophosphate + NAD+ <=> 3-Phospho-D-glyceroyl phosphate + NADH + H+ (R01061, EC 1.2.1.12). Catalysed by glyceraldehyde 3-phosphate dehydrogenase (phosphorylating): Thethe_02043.
Step 7: 3-Phospho-D-glyceroyl phosphate <=> 3-Phospho-D-glycerate. ATP + 3-Phospho-D-glycerate <=> ADP + 3-Phospho-D-glyceroyl phosphate (R01512, EC 2.7.2.3). Catalysed by phosphoglycerate kinase: Thethe_02042.
Step 8: 3-Phospho-D-glycerate <=> 2-Phospho-D-glycerate. 2-Phospho-D-glycerate <=> 3-Phospho-D-glycerate (R01518, EC 5.4.2.12). Catalysed by 2,3-bisphosphoglycerate-independent phosphoglycerate mutase: Thethe_02040.
Step 9: 2-Phospho-D-glycerate <=> Phosphoenolpyruvate. 2-Phospho-D-glycerate <=> Phosphoenolpyruvate + H2O (R00658, EC 4.2.1.11). Catalysed by enolase 1/2/3: Thethe_02039.
Step 10: Phosphoenolpyruvate => Pyruvate. ATP + Pyruvate <=> ADP + Phosphoenolpyruvate (R00200, EC 2.7.1.40). Catalysed by pyruvate kinase: Thethe_00749.

Further reactions:
- Pyruvate <=> Acetyl-CoA. 2 Reduced ferredoxin + Acetyl-CoA + CO2 + 2 H+ <=> 2 Oxidized ferredoxin + Pyruvate + CoA (R01196, EC 1.2.7.1, 1.2.7.11). Catalysed by 2-oxoglutarate/2-oxoacid ferredoxin oxidoreductase subunit alpha: Thethe_00485, Thethe_02644; 2-oxoglutarate/2-oxoacid ferredoxin oxidoreductase subunit beta: Thethe_00486, Thethe_02645; pyruvate-ferredoxin/flavodoxin oxidoreductase: Thethe_00286, Thethe_02325.
- Enzyme N6-(dihydrolipoyl)lysine <=> Enzyme N6-(lipoyl)lysine. Enzyme N6-(dihydrolipoyl)lysine + NAD+ <=> Enzyme N6-(lipoyl)lysine + NADH + H+ (R07618, EC 1.8.1.4). Catalysed by dihydrolipoyl dehydrogenase: Thethe_01963.
- beta-D-Glucose => beta-D-Glucose 6-phosphate. ATP + beta-D-Glucose <=> ADP + beta-D-Glucose 6-phosphate (R01600, EC 2.7.1.2). Catalysed by glucokinase: Thethe_01906, Thethe_00073, Thethe_00638.
- alpha-D-Glucose 6-phosphate <=> beta-D-Glucose 6-phosphate (R02739, EC 5.3.1.9). Catalysed by glucose-6-phosphate isomerase: Thethe_00781.
- alpha-D-Glucose 6-phosphate <=> beta-D-Fructose 6-phosphate (R02740, EC 5.3.1.9). Catalysed by glucose-6-phosphate isomerase: Thethe_00781.
- Pyruvate <=> Phosphoenolpyruvate. ATP + Pyruvate + Orthophosphate <=> AMP + Phosphoenolpyruvate + Diphosphate (R00206, EC 2.7.9.1). Catalysed by pyruvate, orthophosphate dikinase: Thethe_01157.
- (S)-Lactate <=> Pyruvate. (S)-Lactate + NAD+ <=> Pyruvate + NADH + H+ (R00703, EC 1.1.1.27). Catalysed by L-lactate dehydrogenase: Thethe_02460.
- Ethanol <=> Acetaldehyde. Ethanol + NAD+ <=> Acetaldehyde + NADH + H+ (R00754, EC 1.1.1.1). Catalysed by alcohol dehydrogenase: Thethe_00467; acetaldehyde dehydrogenase / alcohol dehydrogenase: Thethe_02686.
- D-Glucose 1-phosphate <=> alpha-D-Glucose 6-phosphate (R00959, EC 5.4.2.2). Catalysed by phosphomannomutase / phosphoglucomutase: Thethe_00968.
- D-Glucose => alpha-D-Glucose 6-phosphate. Protein N(pi)-phospho-L-histidine + D-Glucose <=> Protein histidine + alpha-D-Glucose 6-phosphate (R02738, EC 2.7.1.199). Catalysed by sugar PTS system EIIA component: Thethe_02400, Thethe_02310.
- Salicin => Salicin 6-phosphate. Protein N(pi)-phospho-L-histidine + Salicin <=> Protein histidine + Salicin 6-phosphate (R04394, EC 2.7.1.-). Catalysed by sugar PTS system EIIA component: Thethe_02400, Thethe_02310.
- Salicin 6-phosphate => beta-D-Glucose 6-phosphate. Salicin 6-phosphate + H2O <=> Salicyl alcohol + beta-D-Glucose 6-phosphate (R05134, EC 3.2.1.86). Catalysed by 6-phospho-beta-glucosidase: Thethe_02403; 6-phospho-beta-glucosidase: Thethe_00652, Thethe_02482, Thethe_00635, Thethe_02474, Thethe_02409.
- Arbutin => Arbutin 6-phosphate. Protein N(pi)-phospho-L-histidine + Arbutin <=> Protein histidine + Arbutin 6-phosphate (R05132, EC 2.7.1.-). Catalysed by sugar PTS system EIIA component: Thethe_02400, Thethe_02310.
- Arbutin 6-phosphate => beta-D-Glucose 6-phosphate. Arbutin 6-phosphate + H2O <=> Hydroquinone + beta-D-Glucose 6-phosphate (R05133, EC 3.2.1.86). Catalysed by 6-phospho-beta-glucosidase: Thethe_02403; 6-phospho-beta-glucosidase: Thethe_00652, Thethe_02482, Thethe_00635, Thethe_02474, Thethe_02409.

The pathway described above: Glycolysis / Gluconeogenesis - Thermoanaerobacterium thermosaccharolyticum M0795
KEGG pathway tto00010
Class: Metabolism > Carbohydrate metabolism

Modules complete in this genome:
- Glycolysis, core module involving three-carbon compounds (M00002)
- Glycolysis (Embden-Meyerhof pathway), glucose => pyruvate (M00001)
- Pyruvate oxidation, pyruvate => acetyl-CoA (M00307)
